One subsystem of ecModel_batch (SysBioChalmers/EnzymeConstrained_humanModels), a genome-scale metabolic model of Homo sapiens: 70 reactions and 12 genes.

1. (arm)
   H+ + malonyl-CoA + palmitoyl-CoA → pmet_HMR_2190  (cytosol)
   Genes: ELOVL5 or ELOVL1 or ELOVL4 or ELOVL6 or ELOVL2

2. (No1)
   0.00010288 prot_Q9NYP7 [extracellular] + pmet_HMR_2190 [cytosol] → 3-oxooctadecanoyl-CoA [cytosol] + CO2 [cytosol] + CoA [cytosol]
   Genes: ELOVL5

3. (No1)
   3-oxooctadecanoyl-CoA [cytosol] + H+ [cytosol] + NADPH [cytosol] + 4.7893e-05 prot_Q53GQ0 [extracellular] → 3-hydroxyoctadecanoyl-CoA [cytosol] + NADP+ [cytosol]
   Genes: HSD17B12

4. (arm)
   3-hydroxyoctadecanoyl-CoA → pmet_HMR_2193  (cytosol)
   Genes: HACD3 or HIGD2A or HACD1 or HACD4 or HACD2

5. (No1)
   6.6138e-11 prot_Q9P035 [extracellular] + pmet_HMR_2193 [cytosol] → (2E)-octadecenoyl-CoA [cytosol] + H2O [cytosol]
   Genes: HACD3

6. (No1)
   (2E)-octadecenoyl-CoA [cytosol] + H+ [cytosol] + NADPH [cytosol] + 0.0016244 prot_Q9NZ01 [extracellular] → NADP+ [cytosol] + stearoyl-CoA [cytosol]
   Genes: TECR

7. (arm)
   H+ + malonyl-CoA + stearoyl-CoA → pmet_HMR_2201  (cytosol)
   Genes: ELOVL5 or ELOVL1 or ELOVL4 or ELOVL6 or ELOVL2

8. (No1)
   0.00010288 prot_Q9NYP7 [extracellular] + pmet_HMR_2201 [cytosol] → 3-oxoeicosanoyl-CoA [cytosol] + CO2 [cytosol] + CoA [cytosol]
   Genes: ELOVL5

9. (No1)
   3-oxoeicosanoyl-CoA [cytosol] + H+ [cytosol] + NADPH [cytosol] + 4.7893e-05 prot_Q53GQ0 [extracellular] → 3-hydroxyeicosanoyl-CoA [cytosol] + NADP+ [cytosol]
   Genes: HSD17B12

10. (arm)
   3-hydroxyeicosanoyl-CoA → pmet_HMR_2203  (cytosol)
   Genes: HACD3 or HIGD2A or HACD1 or HACD4 or HACD2

11. (No1)
   6.6138e-11 prot_Q9P035 [extracellular] + pmet_HMR_2203 [cytosol] → (2E)-eicosenoyl-CoA [cytosol] + H2O [cytosol]
   Genes: HACD3

12. (No1)
   (2E)-eicosenoyl-CoA [cytosol] + H+ [cytosol] + NADPH [cytosol] + 0.0016244 prot_Q9NZ01 [extracellular] → eicosanoyl-CoA [cytosol] + NADP+ [cytosol]
   Genes: TECR

13. (arm)
   eicosanoyl-CoA + H+ + malonyl-CoA → pmet_HMR_2205  (cytosol)
   Genes: ELOVL5 or ELOVL1 or ELOVL4 or ELOVL6 or ELOVL2

14. (No1)
   0.00010288 prot_Q9NYP7 [extracellular] + pmet_HMR_2205 [cytosol] → 3-oxodocosanoyl-CoA [cytosol] + CO2 [cytosol] + CoA [cytosol]
   Genes: ELOVL5

15. (No1)
   3-oxodocosanoyl-CoA [cytosol] + H+ [cytosol] + NADPH [cytosol] + 4.7893e-05 prot_Q53GQ0 [extracellular] → 3-hydroxydocosanoyl-CoA [cytosol] + NADP+ [cytosol]
   Genes: HSD17B12

16. (arm)
   3-hydroxydocosanoyl-CoA → pmet_HMR_2209  (cytosol)
   Genes: HACD3 or HIGD2A or HACD1 or HACD4 or HACD2

17. (No1)
   6.6138e-11 prot_Q9P035 [extracellular] + pmet_HMR_2209 [cytosol] → (2E)-docosenoyl-CoA [cytosol] + H2O [cytosol]
   Genes: HACD3

18. (No1)
   (2E)-docosenoyl-CoA [cytosol] + H+ [cytosol] + NADPH [cytosol] + 0.0016244 prot_Q9NZ01 [extracellular] → docosanoyl-CoA [cytosol] + NADP+ [cytosol]
   Genes: TECR

19. (arm)
   docosanoyl-CoA + H+ + malonyl-CoA → pmet_HMR_2211  (cytosol)
   Genes: ELOVL5 or ELOVL1 or ELOVL4 or ELOVL6 or ELOVL2

20. (No1)
   0.00010288 prot_Q9NYP7 [extracellular] + pmet_HMR_2211 [cytosol] → 3-oxotetracosanoyl-CoA [cytosol] + CO2 [cytosol] + CoA [cytosol]
   Genes: ELOVL5

21. (No1)
   3-oxotetracosanoyl-CoA [cytosol] + H+ [cytosol] + NADPH [cytosol] + 4.7893e-05 prot_Q53GQ0 [extracellular] → 3-hydroxytetracosanoyl-CoA [cytosol] + NADP+ [cytosol]
   Genes: HSD17B12

22. (arm)
   3-hydroxytetracosanoyl-CoA → pmet_HMR_2213  (cytosol)
   Genes: HACD3 or HIGD2A or HACD1 or HACD4 or HACD2

23. (No1)
   6.6138e-11 prot_Q9P035 [extracellular] + pmet_HMR_2213 [cytosol] → (2E)-tetracosenoyl-CoA [cytosol] + H2O [cytosol]
   Genes: HACD3

24. (No1)
   (2E)-tetracosenoyl-CoA [cytosol] + H+ [cytosol] + NADPH [cytosol] + 0.0016244 prot_Q9NZ01 [extracellular] → NADP+ [cytosol] + tetracosanoyl-CoA [cytosol]
   Genes: TECR

25. (arm)
   H+ + malonyl-CoA + tetracosanoyl-CoA → pmet_HMR_2215  (cytosol)
   Genes: ELOVL5 or ELOVL1 or ELOVL4 or ELOVL6 or ELOVL2

26. (No1)
   0.00010288 prot_Q9NYP7 [extracellular] + pmet_HMR_2215 [cytosol] → 3-oxohexacosanoyl-CoA [cytosol] + CO2 [cytosol] + CoA [cytosol]
   Genes: ELOVL5

27. (No1)
   3-oxohexacosanoyl-CoA [cytosol] + H+ [cytosol] + NADPH [cytosol] + 4.7893e-05 prot_Q53GQ0 [extracellular] → 3-hydroxyhexacosanoyl-CoA [cytosol] + NADP+ [cytosol]
   Genes: HSD17B12

28. (arm)
   3-hydroxyhexacosanoyl-CoA → pmet_HMR_2218  (cytosol)
   Genes: HACD3 or HIGD2A or HACD1 or HACD4 or HACD2

29. (No1)
   6.6138e-11 prot_Q9P035 [extracellular] + pmet_HMR_2218 [cytosol] → (2E)-hexacosenoyl-CoA [cytosol] + H2O [cytosol]
   Genes: HACD3

30. (No1)
   (2E)-hexacosenoyl-CoA [cytosol] + H+ [cytosol] + NADPH [cytosol] + 0.0016244 prot_Q9NZ01 [extracellular] → hexacosanoyl-CoA [cytosol] + NADP+ [cytosol]
   Genes: TECR

31. (No2)
   6.6138e-11 prot_Q9BW72 [extracellular] + pmet_HMR_2218 [cytosol] → (2E)-hexacosenoyl-CoA [cytosol] + H2O [cytosol]
   Genes: HIGD2A

32. (No3)
   6.6138e-11 prot_B0YJ81 [extracellular] + pmet_HMR_2218 [cytosol] → (2E)-hexacosenoyl-CoA [cytosol] + H2O [cytosol]
   Genes: HACD1

33. (No4)
   6.6138e-11 prot_Q5VWC8 [extracellular] + pmet_HMR_2218 [cytosol] → (2E)-hexacosenoyl-CoA [cytosol] + H2O [cytosol]
   Genes: HACD4

34. (No5)
   6.6138e-11 prot_Q6Y1H2 [extracellular] + pmet_HMR_2218 [cytosol] → (2E)-hexacosenoyl-CoA [cytosol] + H2O [cytosol]
   Genes: HACD2

35. (No2)
   0.00010288 prot_Q9BW60 [extracellular] + pmet_HMR_2215 [cytosol] → 3-oxohexacosanoyl-CoA [cytosol] + CO2 [cytosol] + CoA [cytosol]
   Genes: ELOVL1

36. (No3)
   0.00010288 prot_Q9GZR5 [extracellular] + pmet_HMR_2215 [cytosol] → 3-oxohexacosanoyl-CoA [cytosol] + CO2 [cytosol] + CoA [cytosol]
   Genes: ELOVL4

37. (No4)
   0.00010288 prot_Q9H5J4 [extracellular] + pmet_HMR_2215 [cytosol] → 3-oxohexacosanoyl-CoA [cytosol] + CO2 [cytosol] + CoA [cytosol]
   Genes: ELOVL6

38. (No5)
   0.00010288 prot_Q9NXB9 [extracellular] + pmet_HMR_2215 [cytosol] → 3-oxohexacosanoyl-CoA [cytosol] + CO2 [cytosol] + CoA [cytosol]
   Genes: ELOVL2

39. (No2)
   6.6138e-11 prot_Q9BW72 [extracellular] + pmet_HMR_2213 [cytosol] → (2E)-tetracosenoyl-CoA [cytosol] + H2O [cytosol]
   Genes: HIGD2A

40. (No3)
   6.6138e-11 prot_B0YJ81 [extracellular] + pmet_HMR_2213 [cytosol] → (2E)-tetracosenoyl-CoA [cytosol] + H2O [cytosol]
   Genes: HACD1

41. (No4)
   6.6138e-11 prot_Q5VWC8 [extracellular] + pmet_HMR_2213 [cytosol] → (2E)-tetracosenoyl-CoA [cytosol] + H2O [cytosol]
   Genes: HACD4

42. (No5)
   6.6138e-11 prot_Q6Y1H2 [extracellular] + pmet_HMR_2213 [cytosol] → (2E)-tetracosenoyl-CoA [cytosol] + H2O [cytosol]
   Genes: HACD2

43. (No2)
   0.00010288 prot_Q9BW60 [extracellular] + pmet_HMR_2211 [cytosol] → 3-oxotetracosanoyl-CoA [cytosol] + CO2 [cytosol] + CoA [cytosol]
   Genes: ELOVL1

44. (No3)
   0.00010288 prot_Q9GZR5 [extracellular] + pmet_HMR_2211 [cytosol] → 3-oxotetracosanoyl-CoA [cytosol] + CO2 [cytosol] + CoA [cytosol]
   Genes: ELOVL4

45. (No4)
   0.00010288 prot_Q9H5J4 [extracellular] + pmet_HMR_2211 [cytosol] → 3-oxotetracosanoyl-CoA [cytosol] + CO2 [cytosol] + CoA [cytosol]
   Genes: ELOVL6

46. (No5)
   0.00010288 prot_Q9NXB9 [extracellular] + pmet_HMR_2211 [cytosol] → 3-oxotetracosanoyl-CoA [cytosol] + CO2 [cytosol] + CoA [cytosol]
   Genes: ELOVL2

47. (No2)
   6.6138e-11 prot_Q9BW72 [extracellular] + pmet_HMR_2209 [cytosol] → (2E)-docosenoyl-CoA [cytosol] + H2O [cytosol]
   Genes: HIGD2A

48. (No3)
   6.6138e-11 prot_B0YJ81 [extracellular] + pmet_HMR_2209 [cytosol] → (2E)-docosenoyl-CoA [cytosol] + H2O [cytosol]
   Genes: HACD1

49. (No4)
   6.6138e-11 prot_Q5VWC8 [extracellular] + pmet_HMR_2209 [cytosol] → (2E)-docosenoyl-CoA [cytosol] + H2O [cytosol]
   Genes: HACD4

50. (No5)
   6.6138e-11 prot_Q6Y1H2 [extracellular] + pmet_HMR_2209 [cytosol] → (2E)-docosenoyl-CoA [cytosol] + H2O [cytosol]
   Genes: HACD2

51. (No2)
   0.00010288 prot_Q9BW60 [extracellular] + pmet_HMR_2205 [cytosol] → 3-oxodocosanoyl-CoA [cytosol] + CO2 [cytosol] + CoA [cytosol]
   Genes: ELOVL1

52. (No3)
   0.00010288 prot_Q9GZR5 [extracellular] + pmet_HMR_2205 [cytosol] → 3-oxodocosanoyl-CoA [cytosol] + CO2 [cytosol] + CoA [cytosol]
   Genes: ELOVL4

53. (No4)
   0.00010288 prot_Q9H5J4 [extracellular] + pmet_HMR_2205 [cytosol] → 3-oxodocosanoyl-CoA [cytosol] + CO2 [cytosol] + CoA [cytosol]
   Genes: ELOVL6

54. (No5)
   0.00010288 prot_Q9NXB9 [extracellular] + pmet_HMR_2205 [cytosol] → 3-oxodocosanoyl-CoA [cytosol] + CO2 [cytosol] + CoA [cytosol]
   Genes: ELOVL2

55. (No2)
   6.6138e-11 prot_Q9BW72 [extracellular] + pmet_HMR_2203 [cytosol] → (2E)-eicosenoyl-CoA [cytosol] + H2O [cytosol]
   Genes: HIGD2A

56. (No3)
   6.6138e-11 prot_B0YJ81 [extracellular] + pmet_HMR_2203 [cytosol] → (2E)-eicosenoyl-CoA [cytosol] + H2O [cytosol]
   Genes: HACD1

57. (No4)
   6.6138e-11 prot_Q5VWC8 [extracellular] + pmet_HMR_2203 [cytosol] → (2E)-eicosenoyl-CoA [cytosol] + H2O [cytosol]
   Genes: HACD4

58. (No5)
   6.6138e-11 prot_Q6Y1H2 [extracellular] + pmet_HMR_2203 [cytosol] → (2E)-eicosenoyl-CoA [cytosol] + H2O [cytosol]
   Genes: HACD2

59. (No2)
   0.00010288 prot_Q9BW60 [extracellular] + pmet_HMR_2201 [cytosol] → 3-oxoeicosanoyl-CoA [cytosol] + CO2 [cytosol] + CoA [cytosol]
   Genes: ELOVL1

60. (No3)
   0.00010288 prot_Q9GZR5 [extracellular] + pmet_HMR_2201 [cytosol] → 3-oxoeicosanoyl-CoA [cytosol] + CO2 [cytosol] + CoA [cytosol]
   Genes: ELOVL4

61. (No4)
   0.00010288 prot_Q9H5J4 [extracellular] + pmet_HMR_2201 [cytosol] → 3-oxoeicosanoyl-CoA [cytosol] + CO2 [cytosol] + CoA [cytosol]
   Genes: ELOVL6

62. (No5)
   0.00010288 prot_Q9NXB9 [extracellular] + pmet_HMR_2201 [cytosol] → 3-oxoeicosanoyl-CoA [cytosol] + CO2 [cytosol] + CoA [cytosol]
   Genes: ELOVL2

63. (No2)
   6.6138e-11 prot_Q9BW72 [extracellular] + pmet_HMR_2193 [cytosol] → (2E)-octadecenoyl-CoA [cytosol] + H2O [cytosol]
   Genes: HIGD2A

64. (No3)
   6.6138e-11 prot_B0YJ81 [extracellular] + pmet_HMR_2193 [cytosol] → (2E)-octadecenoyl-CoA [cytosol] + H2O [cytosol]
   Genes: HACD1

65. (No4)
   6.6138e-11 prot_Q5VWC8 [extracellular] + pmet_HMR_2193 [cytosol] → (2E)-octadecenoyl-CoA [cytosol] + H2O [cytosol]
   Genes: HACD4

66. (No5)
   6.6138e-11 prot_Q6Y1H2 [extracellular] + pmet_HMR_2193 [cytosol] → (2E)-octadecenoyl-CoA [cytosol] + H2O [cytosol]
   Genes: HACD2

67. (No2)
   0.00010288 prot_Q9BW60 [extracellular] + pmet_HMR_2190 [cytosol] → 3-oxooctadecanoyl-CoA [cytosol] + CO2 [cytosol] + CoA [cytosol]
   Genes: ELOVL1

68. (No3)
   0.00010288 prot_Q9GZR5 [extracellular] + pmet_HMR_2190 [cytosol] → 3-oxooctadecanoyl-CoA [cytosol] + CO2 [cytosol] + CoA [cytosol]
   Genes: ELOVL4

69. (No4)
   0.00010288 prot_Q9H5J4 [extracellular] + pmet_HMR_2190 [cytosol] → 3-oxooctadecanoyl-CoA [cytosol] + CO2 [cytosol] + CoA [cytosol]
   Genes: ELOVL6

70. (No5)
   0.00010288 prot_Q9NXB9 [extracellular] + pmet_HMR_2190 [cytosol] → 3-oxooctadecanoyl-CoA [cytosol] + CO2 [cytosol] + CoA [cytosol]
   Genes: ELOVL2

Genes: ELOVL5, ELOVL1, ELOVL4, ELOVL6, ELOVL2, HSD17B12, HACD3, HIGD2A, HACD1, HACD4, HACD2, TECR

Subsystem: Fatty acid elongation (even-chain)